# Biosynthesis of secondary metabolites - Paenibacillus peoriae (part 2 of 3)
KEGG pathway ppeo01110
Organism: Paenibacillus peoriae (Prokaryotes > Bacteria > Bacilli > Paenibacillus)
The steps and any description are KEGG's general ones. This genome's genes are matched to them by orthology.

Glyoxylate cycle (module M00012, partly present):
(3) cis-Aconitate <=> Isocitrate. Isocitrate <=> cis-Aconitate + H2O (R01900, EC 4.2.1.3). Catalysed by aconitate hydratase: ABE82_03720.
(4) Isocitrate <=> Glyoxylate. Reaction R00479. No gene is listed for this step.
(5) Acetyl-CoA + Glyoxylate => (S)-Malate. Reaction R00472 or R00473 then R10612. No gene is listed for this step.
(6) (S)-Malate <=> Oxaloacetate. (S)-Malate + NAD+ <=> Oxaloacetate + NADH + H+ (R00342, EC 1.1.1.37). Catalysed by malate dehydrogenase: ABE82_08450.

Staphyloferrin B biosynthesis, L-serine => staphyloferrin B (module M00875, partly present):
(1) L-Serine <=> O-Phospho-L-serine. Reaction R12344. No gene is listed for this step.
(2) O-Phospho-L-serine <=> N-[(2S)-2-Amino-2-carboxyethyl]-L-glutamate. Reaction R11705. No gene is listed for this step.
(3) N-[(2S)-2-Amino-2-carboxyethyl]-L-glutamate <=> L-2,3-Diaminopropanoate. Reaction R11655. No gene is listed for this step.
(4) L-2,3-Diaminopropanoate + Citrate <=> 2-[(L-Alanin-3-ylcarbamoyl)methyl]-2-hydroxybutanedioate. ATP + L-2,3-Diaminopropanoate + Citrate <=> AMP + Diphosphate + 2-[(L-Alanin-3-ylcarbamoyl)methyl]-2-hydroxybutanedioate (R12308, EC 6.3.2.54). Catalysed by L-2,3-diaminopropanoate---citrate ligase: ABE82_04640.
(5) 2-[(L-Alanin-3-ylcarbamoyl)methyl]-2-hydroxybutanedioate <=> 2-[(2-Aminoethylcarbamoyl)methyl]-2-hydroxybutanedioate. 2-[(L-Alanin-3-ylcarbamoyl)methyl]-2-hydroxybutanedioate <=> 2-[(2-Aminoethylcarbamoyl)methyl]-2-hydroxybutanedioate + CO2 (R12309, EC 4.1.1.117). Catalysed by 2-[(L-alanin-3-ylcarbamoyl)methyl]-2-hydroxybutanedioate decarboxylase: ABE82_04655.
(6) 2-[(2-Aminoethylcarbamoyl)methyl]-2-hydroxybutanedioate <=> 2-[(L-Alanin-3-ylcarbamoyl)methyl]-3-(2-aminoethylcarbamoyl)-2-hydroxypropanoate. ATP + 2-[(2-Aminoethylcarbamoyl)methyl]-2-hydroxybutanedioate + L-2,3-Diaminopropanoate <=> AMP + Diphosphate + 2-[(L-Alanin-3-ylcarbamoyl)methyl]-3-(2-aminoethylcarbamoyl)-2-hydroxypropanoate (R12311, EC 6.3.2.55). Catalysed by 2-[(L-alanin-3-ylcarbamoyl)methyl]-3-(2-aminoethylcarbamoyl)-2-hydroxypropanoate/diaminobutyryl-citryl-ethanolamine synthase: ABE82_04645.
(7) 2-[(L-Alanin-3-ylcarbamoyl)methyl]-3-(2-aminoethylcarbamoyl)-2-hydroxypropanoate <=> Staphyloferrin B. ATP + 2-[(L-Alanin-3-ylcarbamoyl)methyl]-3-(2-aminoethylcarbamoyl)-2-hydroxypropanoate + 2-Oxoglutarate <=> AMP + Diphosphate + Staphyloferrin B (R12312, EC 6.3.2.56). Catalysed by staphyloferrin B/achromobactin synthase: ABE82_04660.

Phenylalanine biosynthesis, chorismate => phenylpyruvate => phenylalanine (module M00024, partly present):
(1) Chorismate <=> Prephenate (R01715, EC 5.4.99.5). Catalysed by chorismate mutase: ABE82_15005; chorismate mutase: ABE82_19285; 3-deoxy-7-phosphoheptulonate synthase / chorismate mutase: ABE82_05380.
(2) Prephenate <=> Phenylpyruvate. Prephenate <=> Phenylpyruvate + H2O + CO2 (R01373, EC 4.2.1.51). Catalysed by prephenate dehydratase: ABE82_19270.
(3) Phenylpyruvate <=> L-Phenylalanine. L-Phenylalanine + 2-Oxoglutarate <=> Phenylpyruvate + L-Glutamate (R00694, EC 2.6.1.9). Catalysed by histidinol-phosphate aminotransferase: ABE82_14970.

Trehalose biosynthesis, D-glucose-1P => trehalose (module M00565, partly present):
(1) D-Glucose 1-phosphate <=> ADP-glucose. ATP + D-Glucose 1-phosphate <=> Diphosphate + ADP-glucose (R00948, EC 2.7.7.27). Catalysed by glucose-1-phosphate adenylyltransferase: glgC (ABE82_10980), ABE82_10985, glgC (ABE82_13935).
(2) ADP-glucose <=> Amylose. ADP-glucose + Amylose <=> ADP + Amylose (R02421, EC 2.4.1.21). Catalysed by starch synthase: ABE82_13925.
(3) Amylose <=> Starch (R02110, EC 2.4.1.18). Catalysed by 1,4-alpha-glucan branching enzyme: ABE82_13930.
(4) Starch <=> Maltodextrin. Reaction R11261. No gene is listed for this step.
(5) Maltodextrin <=> 1-alpha-D-[(1->4)-alpha-D-Glucosyl](n-1)-alpha-D-glucopyranoside. Reaction R01824. No gene is listed for this step.
(6) 1-alpha-D-[(1->4)-alpha-D-Glucosyl](n-1)-alpha-D-glucopyranoside <=> alpha,alpha-Trehalose. Reaction R11256. No gene is listed for this step.

Further reactions:
  7,9,12-Octaketide intermediate 3 <=> Octaketide bicyclic intermediate. 7,9,12-Octaketide intermediate 3 <=> Octaketide bicyclic intermediate + H2O (R09305, EC 4.-.-.-). Catalysed by cyclase: ABE82_22205.
  Acetyl-CoA <=> Acetoacetyl-CoA. 2 Acetyl-CoA <=> CoA + Acetoacetyl-CoA (R00238, EC 2.3.1.9). Catalysed by acetyl-CoA C-acetyltransferase: ABE82_06175.
  trans-Anhydromevalonate 5-phosphate <=> Isopentenyl phosphate. trans-Anhydromevalonate 5-phosphate <=> Isopentenyl phosphate + CO2 (R12895, EC 4.1.1.126). Catalysed by flavin prenyltransferase: ABE82_01980, ABE82_15040.
  2-Phosphoglycolate <=> Glycolate. 2-Phosphoglycolate + H2O <=> Glycolate + Orthophosphate (R01334, EC 3.1.3.18). Catalysed by phosphoglycolate phosphatase: ABE82_08305, ABE82_18910.
  Hydrogen peroxide <=> Oxygen. 2 Hydrogen peroxide <=> Oxygen + 2 H2O (R00009, EC 1.11.1.6). Catalysed by catalase: ABE82_13415.
  Glyoxylate + L-Glutamate <=> 2-Oxoglutarate + Glycine. Glycine + 2-Oxoglutarate <=> Glyoxylate + L-Glutamate (R00372, EC 2.6.1.-). Catalysed by 2-aminoadipate transaminase: ABE82_07815, ABE82_16885.
  Glycine <=> L-Serine. 5,10-Methylenetetrahydrofolate + Glycine + H2O <=> Tetrahydrofolate + L-Serine (R00945, EC 2.1.2.1). Catalysed by glycine hydroxymethyltransferase: ABE82_23465.
  Glycine <=> Ammonia. Glycine + Tetrahydrofolate + NAD+ <=> 5,10-Methylenetetrahydrofolate + Ammonia + CO2 + NADH + H+ (R01221, EC 1.4.1.27). Catalysed by glycine cleavage system P protein (glycine dehydrogenase) subunit 1: ABE82_18835; glycine cleavage system P protein (glycine dehydrogenase) subunit 2: ABE82_18840; dihydrolipoyl dehydrogenase: ABE82_08560, ABE82_13995, ABE82_15400; glycine cleavage system T protein (aminomethyltransferase): ABE82_18830; glycine cleavage system H protein: ABE82_18825.
  Demethylmenaquinol <=> Menaquinol. Demethylmenaquinol + S-Adenosyl-L-methionine <=> Menaquinol + S-Adenosyl-L-homocysteine (R09736, EC 2.1.1.163). Catalysed by demethylmenaquinone methyltransferase / 2-methoxy-6-polyprenyl-1,4-benzoquinol methylase: ABE82_15050.
  4-Hydroxybenzoate + all-trans-Polyprenyl diphosphate <=> 4-Hydroxy-3-polyprenylbenzoate. all-trans-Polyprenyl diphosphate + 4-Hydroxybenzoate <=> 4-Hydroxy-3-polyprenylbenzoate + Diphosphate (R05000, EC 2.5.1.39). Catalysed by 4-hydroxybenzoate polyprenyltransferase: ABE82_15045.
  4-Hydroxy-3-polyprenylbenzoate <=> 2-Polyprenylphenol. 2-Polyprenylphenol + CO2 <=> 4-Hydroxy-3-polyprenylbenzoate (R04985, EC 4.1.1.98). Catalysed by flavin prenyltransferase: ABE82_01980, ABE82_15040.
  2-Methoxy-6-all-trans-polyprenyl-1,4-benzoquinol <=> 5-Methoxy-2-methyl-3-(all-trans-polyprenyl)benzene-1,4-diol. S-Adenosyl-L-methionine + 2-Methoxy-6-all-trans-polyprenyl-1,4-benzoquinol <=> S-Adenosyl-L-homocysteine + 5-Methoxy-2-methyl-3-(all-trans-polyprenyl)benzene-1,4-diol (R09737, EC 2.1.1.201). Catalysed by demethylmenaquinone methyltransferase / 2-methoxy-6-polyprenyl-1,4-benzoquinol methylase: ABE82_15050.
  D-Fructose 6-phosphate <=> D-Mannose 6-phosphate. D-Mannose 6-phosphate <=> D-Fructose 6-phosphate (R00772, EC 5.3.1.8). Catalysed by mannose-6-phosphate isomerase: ABE82_07130.
  D-Mannose 1-phosphate <=> GDP-mannose. GTP + D-Mannose 1-phosphate <=> Diphosphate + GDP-mannose (R00885, EC 2.7.7.13). Catalysed by mannose-1-phosphate guanylyltransferase: ABE82_05970, ABE82_11680, ABE82_19635.
  Anthraniloyl-CoA <=> 2-Methylquinolin-4-ol. Anthraniloyl-CoA + 2 Malonyl-CoA <=> 2-Methylquinolin-4-ol + 3 CO2 + 3 CoA (R12049, EC 2.3.1.-). Catalysed by acyl carrier protein: ABE82_09855, ABE82_23115.
  Indoleglycerol phosphate <=> Indole. Indoleglycerol phosphate <=> Indole + D-Glyceraldehyde 3-phosphate (R02340, EC 4.2.1.20). Catalysed by tryptophan synthase alpha chain: ABE82_14975; tryptophan synthase beta chain: ABE82_14980.
  L-Methionine <=> S-Adenosyl-L-methionine. Orthophosphate + Diphosphate + S-Adenosyl-L-methionine <=> ATP + L-Methionine + H2O (R00177, EC 2.5.1.6). Catalysed by S-adenosylmethionine synthetase: ABE82_23275.
  Phosphoenolpyruvate <=> 3-Phosphonopyruvate (R00661, EC 5.4.2.9). Catalysed by phosphoenolpyruvate phosphomutase: ABE82_25180.
  3-Phosphonopyruvate <=> Phosphonoacetaldehyde. 3-Phosphonopyruvate <=> Phosphonoacetaldehyde + CO2 (R04053, EC 4.1.1.82). Catalysed by phosphonopyruvate decarboxylase: ABE82_25175.
  dTDP-3,4-dioxo-2,6-dideoxy-D-glucose <=> dTDP-4-oxo-2,6-dideoxy-D-glucose. dTDP-3,4-dioxo-2,6-dideoxy-D-glucose + NADPH + H+ <=> dTDP-4-oxo-2,6-dideoxy-D-glucose + NADP+ (R05526, EC 1.1.1.384). Catalysed by dTDP-3,4-didehydro-2,6-dideoxy-alpha-D-glucose 3-reductase: ABE82_19920.
  Fe-coproporphyrin III <=> Heme. Fe-coproporphyrin III + 2 S-Adenosyl-L-methionine <=> Heme + 2 CO2 + 2 5'-Deoxyadenosine + 2 L-Methionine (R12002, EC 1.3.98.6). Catalysed by AdoMet-dependent heme synthase: ABE82_18060.
  Fe-coproporphyrin III <=> Heme. Fe-coproporphyrin III + 2 Hydrogen peroxide <=> Heme + 2 CO2 + 4 H2O (R11522, EC 1.3.98.5). Catalysed by hydrogen peroxide-dependent heme synthase: ABE82_20420.
  L-Arogenate <=> L-Phenylalanine. L-Arogenate <=> L-Phenylalanine + H2O + CO2 (R00691, EC 4.2.1.51). Catalysed by prephenate dehydratase: ABE82_19270.
  trans,trans-Farnesyl diphosphate <=> di-trans,poly-cis-Undecaprenyl diphosphate. trans,trans-Farnesyl diphosphate + 8 Isopentenyl diphosphate <=> di-trans,poly-cis-Undecaprenyl diphosphate + 8 Diphosphate (R06447, EC 2.5.1.31). Catalysed by undecaprenyl diphosphate synthase: ABE82_10320.
  trans,trans-Farnesyl diphosphate <=> all-trans-Heptaprenyl diphosphate. trans,trans-Farnesyl diphosphate + 4 Isopentenyl diphosphate <=> all-trans-Heptaprenyl diphosphate + 4 Diphosphate (R09247, EC 2.5.1.30). Catalysed by heptaprenyl diphosphate synthase component 1: ABE82_15055; heptaprenyl diphosphate synthase component 2: ABE82_15030.
  Acyl-carrier protein + Malonyl-CoA <=> Malonyl-[acyl-carrier protein]. Malonyl-CoA + Acyl-carrier protein <=> CoA + Malonyl-[acyl-carrier protein] (R01626, EC 2.3.1.39). Catalysed by [acyl-carrier-protein] S-malonyltransferase: ABE82_05820, ABE82_09845, ABE82_12400.
  Acetyl-CoA <=> Malonyl-CoA. ATP + Acetyl-CoA + HCO3- <=> ADP + Orthophosphate + Malonyl-CoA (R00742, EC 6.4.1.2). Catalysed by acetyl-CoA carboxylase, biotin carboxylase subunit: ABE82_15515; acetyl-CoA carboxylase carboxyl transferase subunit alpha: ABE82_08385; acetyl-CoA carboxylase carboxyl transferase subunit beta: ABE82_08380; acetyl-CoA carboxylase biotin carboxyl carrier protein: ABE82_15520.
  Acetaldehyde <=> Acetate. Acetaldehyde + NAD+ + H2O <=> Acetate + NADH + H+ (R00710, EC 1.2.1.3). Catalysed by aldehyde dehydrogenase (NAD+): ABE82_00400.
  Acetate <=> Acetyl-CoA. ATP + Acetate + CoA <=> AMP + Diphosphate + Acetyl-CoA (R00235, EC 6.2.1.1). Catalysed by acetyl-CoA synthetase: ABE82_12120, ABE82_16020.
  cis-beta-D-Glucosyl-2-hydroxycinnamate <=> cis-2-Hydroxycinnamate. cis-beta-D-Glucosyl-2-hydroxycinnamate + H2O <=> cis-2-Hydroxycinnamate + D-Glucose (R04998, EC 3.2.1.21). Catalysed by beta-glucosidase: ABE82_01600, ABE82_04580, ABE82_05590, ABE82_17805, ABE82_24010; beta-glucosidase: ABE82_19505, ABE82_21480.
  Malonyl-CoA <=> Dodecanoyl-[acyl-carrier protein]. Malonyl-CoA + Acetyl-CoA <=> Dodecanoyl-[acyl-carrier protein] (R11671). Catalysed by 3-oxoacyl-[acyl-carrier protein] reductase: ABE82_09850, ABE82_10480, ABE82_11225, ABE82_12375, ABE82_13790, fabG (ABE82_20565), ABE82_25105, ABE82_25145; enoyl-[acyl-carrier protein] reductase I: ABE82_00390; [acyl-carrier-protein] S-malonyltransferase: ABE82_05820, ABE82_09845, ABE82_12400.
  Glycerone phosphate <=> sn-Glycerol 1-phosphate. sn-Glycerol 1-phosphate + NAD+ <=> Glycerone phosphate + NADH + H+ (R05679, EC 1.1.1.261). Catalysed by glycerol-1-phosphate dehydrogenase [NAD(P)+]: ABE82_08830.
  sn-Glycerol 1-phosphate <=> Heptaprenylglyceryl phosphate. sn-Glycerol 1-phosphate + all-trans-Heptaprenyl diphosphate <=> Heptaprenylglyceryl phosphate + Diphosphate (R12699, EC 2.5.1.-). Catalysed by heptaprenylglyceryl phosphate synthase: ABE82_22740.
  Heptaprenylglycerol <=> Diacetylheptaprenylglycerol. Heptaprenylglycerol + 2 Acetyl-CoA <=> Diacetylheptaprenylglycerol + 2 CoA (R12701, EC 2.3.1.-). Catalysed by heptaprenylglycerol acetyltransferase: ABE82_00845.
  Glycerone phosphate <=> sn-Glycerol 1-phosphate. sn-Glycerol 1-phosphate + NADP+ <=> Glycerone phosphate + NADPH + H+ (R05680, EC 1.1.1.261). Catalysed by glycerol-1-phosphate dehydrogenase [NAD(P)+]: ABE82_08830.
  Pyruvate <=> Phosphoenolpyruvate. ATP + Pyruvate <=> ADP + Phosphoenolpyruvate (R00200, EC 2.7.1.40). Catalysed by pyruvate kinase: ABE82_01485, ABE82_08390.
  Pyruvate <=> Acetyl-CoA. Pyruvate + CoA + NAD+ <=> Acetyl-CoA + CO2 + NADH + H+ (R00209, EC 1.2.1.104). Catalysed by pyruvate dehydrogenase E1 component subunit alpha: ABE82_14010; pyruvate dehydrogenase E1 component subunit beta: ABE82_14005; dihydrolipoyl dehydrogenase: ABE82_08560, ABE82_13995, ABE82_15400; pyruvate dehydrogenase E2 component (dihydrolipoyllysine-residue acetyltransferase): ABE82_14000.
  Pyruvate <=> Acetyl-CoA. 2 Reduced ferredoxin + Acetyl-CoA + CO2 + 2 H+ <=> 2 Oxidized ferredoxin + Pyruvate + CoA (R01196, EC 1.2.7.1). Catalysed by pyruvate ferredoxin oxidoreductase alpha subunit: ABE82_15275; pyruvate ferredoxin oxidoreductase gamma subunit: ABE82_15280.
  4-Coumarate <=> 4-Hydroxystyrene. 4-Coumarate <=> 4-Hydroxystyrene + CO2 (R02952, EC 4.1.1.102). Catalysed by flavin prenyltransferase: ABE82_01980, ABE82_15040.
  L-Tyrosine <=> 3-(4-Hydroxyphenyl)pyruvate. L-Tyrosine + 2-Oxoglutarate <=> 3-(4-Hydroxyphenyl)pyruvate + L-Glutamate (R00734, EC 2.6.1.9). Catalysed by histidinol-phosphate aminotransferase: ABE82_14970.
  Dimethylallyl diphosphate <=> tRNA containing 6-isopentenyladenosine. Dimethylallyl diphosphate + tRNA adenine <=> Diphosphate + tRNA containing 6-isopentenyladenosine (R01122, EC 2.5.1.75). Catalysed by tRNA dimethylallyltransferase: ABE82_14340.
  Dimethylallyl diphosphate <=> 1-Hydroxy-2-methyl-2-butenyl 4-diphosphate. Dimethylallyl diphosphate + 2 Oxidized ferredoxin + H2O <=> 1-Hydroxy-2-methyl-2-butenyl 4-diphosphate + 2 Reduced ferredoxin + 2 H+ (R08210, EC 1.17.7.4). Catalysed by 4-hydroxy-3-methylbut-2-en-1-yl diphosphate reductase: ABE82_07770.
  Chorismate <=> 3-[(1-Carboxyvinyl)oxy]benzoate. Chorismate <=> 3-[(1-Carboxyvinyl)oxy]benzoate + H2O (R10666, EC 4.2.1.151). Catalysed by chorismate dehydratase: ABE82_15035.
  3-[(1-Carboxyvinyl)oxy]benzoate <=> 6-Amino-6-deoxyfutalosine. S-Adenosyl-L-methionine + 3-[(1-Carboxyvinyl)oxy]benzoate + H2O <=> 6-Amino-6-deoxyfutalosine + L-Methionine + HCO3- (R10667, EC 2.5.1.120). Catalysed by aminodeoxyfutalosine synthase: ABE82_20545.
  Dehypoxanthine futalosine <=> Cyclic dehypoxanthine futalosine. Dehypoxanthine futalosine + S-Adenosyl-L-methionine <=> Cyclic dehypoxanthine futalosine + 5'-Deoxyadenosine + L-Methionine (R08588, EC 1.21.98.1). Catalysed by cyclic dehypoxanthinyl futalosine synthase: ABE82_07715.
  Cyclic dehypoxanthine futalosine <=> 1,4-Dihydroxy-6-naphthoate. Cyclic dehypoxanthine futalosine <=> 1,4-Dihydroxy-6-naphthoate + Glycerone (R08589, EC 4.1.99.29). Catalysed by 5,8-dihydroxy-2-naphthoate synthase: ABE82_20480.
  Menaquinone <=> Menaquinol. Menaquinone + H+ + NADH <=> Menaquinol + NAD+ (R02964, EC 1.6.5.2). Catalysed by NAD(P)H dehydrogenase (quinone): ABE82_03455, ABE82_09735, ABE82_18425; NAD(P)H dehydrogenase (quinone): ABE82_21410; NAD(P)H dehydrogenase (quinone): ABE82_25295, ABE82_25330.
  Futalosine <=> Dehypoxanthine futalosine. Futalosine + H2O <=> Dehypoxanthine futalosine + Hypoxanthine (R08587, EC 3.2.2.26). Catalysed by futalosine hydrolase: ABE82_20475.
  Phylloquinol <=> Phylloquinone. Phylloquinone + NADH + H+ <=> Phylloquinol + NAD+ (R03816, EC 1.6.5.2). Catalysed by NAD(P)H dehydrogenase (quinone): ABE82_03455, ABE82_09735, ABE82_18425; NAD(P)H dehydrogenase (quinone): ABE82_21410; NAD(P)H dehydrogenase (quinone): ABE82_25295, ABE82_25330.
  (S)-2-Acetolactate <=> (R)-Acetoin. (S)-2-Acetolactate <=> (R)-Acetoin + CO2 (R02948, EC 4.1.1.5). Catalysed by acetolactate decarboxylase: ABE82_10900.
  2-Oxoglutarate <=> Succinyl-CoA. 2-Oxoglutarate + CoA + NAD+ <=> Succinyl-CoA + CO2 + NADH + H+ (R08549, EC 1.2.1.105). Catalysed by 2-oxoglutarate dehydrogenase E1 component: ABE82_07110; dihydrolipoyl dehydrogenase: ABE82_08560, ABE82_13995, ABE82_15400; 2-oxoglutarate dehydrogenase E2 component (dihydrolipoamide succinyltransferase): ABE82_07115.
  L-Glutamate <=> 2-Oxoglutarate. 2 L-Glutamate + NADP+ <=> L-Glutamine + 2-Oxoglutarate + NADPH + H+ (R00114, EC 1.4.1.13). Catalysed by glutamate synthase (NADPH) large chain: ABE82_05885; glutamate synthase (NADPH) small chain: ABE82_13980.
  L-Glutamate <=> L-Glutamyl 5-phosphate. ATP + L-Glutamate <=> ADP + L-Glutamyl 5-phosphate (R00239, EC 2.7.2.11). Catalysed by glutamate 5-kinase: ABE82_14750.
  L-Glutamate <=> N-Acetyl-L-glutamate. Acetyl-CoA + L-Glutamate <=> CoA + N-Acetyl-L-glutamate (R00259, EC 2.3.1.1). Catalysed by amino-acid N-acetyltransferase: ABE82_17135; glutamate N-acetyltransferase / amino-acid N-acetyltransferase: ABE82_23040; N-acetylglutamate synthase: ABE82_19775.
  N-Acetyl-L-glutamate <=> N-Acetyl-L-glutamate 5-phosphate. ATP + N-Acetyl-L-glutamate <=> ADP + N-Acetyl-L-glutamate 5-phosphate (R02649, EC 2.7.2.8). Catalysed by acetylglutamate kinase: ABE82_23035.
  L-Glutamate + L-Aspartate 4-semialdehyde <=> 2-Oxoglutarate + L-2,4-Diaminobutanoate (R06977, EC 2.6.1.76). Catalysed by diaminobutyrate-2-oxoglutarate transaminase: ABE82_12055, ABE82_12965.
  Uroporphyrinogen I <=> Coproporphyrinogen I. Uroporphyrinogen I <=> Coproporphyrinogen I + 4 CO2 (R04972, EC 4.1.1.37). Catalysed by uroporphyrinogen decarboxylase: ABE82_08955.
  Coproporphyrinogen III <=> Coproporphyrin III. Coproporphyrinogen III + 3 Oxygen <=> Coproporphyrin III + 3 Hydrogen peroxide (R04178, EC 1.3.3.15). Catalysed by protoporphyrinogen/coproporphyrinogen III oxidase: ABE82_08965, ABE82_18055.
  Heme <=> Heme O. Heme + H2O + trans,trans-Farnesyl diphosphate <=> Heme O + Diphosphate (R07411, EC 2.5.1.141). Catalysed by heme o synthase: ABE82_20655.
  Heme O <=> Heme A. Heme O + H2O + 2 Acceptor <=> Heme A + 2 Reduced acceptor (R07412, EC 1.17.99.9). Catalysed by heme a synthase: ABE82_20595.
  Heme <=> 5-Oxo-delta-bilirubin. Heme + 5 Reduced acceptor + 4 Oxygen <=> 5-Oxo-delta-bilirubin + Fe2+ + Formaldehyde + 5 Acceptor + 4 H2O (R10468, EC 1.14.99.48). Catalysed by heme oxygenase (staphylobilin-producing): ABE82_21300.
  3-Phospho-D-glycerate <=> 3-Phospho-D-glyceroyl phosphate. ATP + 3-Phospho-D-glycerate <=> ADP + 3-Phospho-D-glyceroyl phosphate (R01512, EC 2.7.2.3). Catalysed by phosphoglycerate kinase: pgk (ABE82_00965).
  3-Phospho-D-glycerate <=> 3-Phosphonooxypyruvate. 3-Phospho-D-glycerate + NAD+ <=> 3-Phosphonooxypyruvate + NADH + H+ (R01513, EC 1.1.1.95). Catalysed by D-3-phosphoglycerate dehydrogenase / 2-oxoglutarate reductase: ABE82_15195.
  L-Serine <=> Pyruvate. L-Serine <=> Pyruvate + Ammonia (R00220, EC 4.3.1.17, 4.3.1.19). Catalysed by L-serine dehydratase: ABE82_02010, ABE82_02015; threonine dehydratase: ABE82_04095.
  L-Serine <=> O-Phospho-L-serine. O-Phospho-L-serine + H2O <=> L-Serine + Orthophosphate (R00582, EC 3.1.3.3). Catalysed by phosphoserine phosphatase: ABE82_14170.
  O-Phospho-L-serine <=> 3-Phosphonooxypyruvate. O-Phospho-L-serine + 2-Oxoglutarate <=> 3-Phosphonooxypyruvate + L-Glutamate (R04173, EC 2.6.1.52). Catalysed by phosphoserine aminotransferase: ABE82_07785.
  L-Cystathionine <=> L-Cysteine. L-Cystathionine + H2O <=> L-Cysteine + Ammonia + 2-Oxobutanoate (R01001, EC 4.4.1.1). Catalysed by cystathionine gamma-lyase / homocysteine desulfhydrase: ABE82_11210.
  L-Cystathionine <=> L-Homocysteine. L-Cystathionine + H2O <=> L-Homocysteine + Ammonia + Pyruvate (R01286, EC 4.4.1.13). Catalysed by cysteine-S-conjugate beta-lyase: ABE82_07710.
  L-Homocysteine <=> L-Methionine. 5-Methyltetrahydrofolate + L-Homocysteine <=> Tetrahydrofolate + L-Methionine (R00946, EC 2.1.1.13). Catalysed by 5-methyltetrahydrofolate--homocysteine methyltransferase: ABE82_14160; methionine synthase / methylenetetrahydrofolate reductase (NADH): ABE82_15890.
  2-(2'-Methylthio)ethylmalic acid <=> 3-(2'-Methylthio)ethylmalic acid (R08620, EC 4.2.1.170). Catalysed by 3-isopropylmalate/(R)-2-methylmalate dehydratase large subunit: ABE82_14600.
  2-Oxo-5-methylthiopentanoic acid <=> Homomethionine. 2-Oxo-5-methylthiopentanoic acid + L-Amino acid <=> Homomethionine + 2-Oxo acid (R08622, EC 2.6.1.-). Catalysed by branched-chain amino acid aminotransferase: ABE82_19265.
  L-Homocysteine <=> L-Methionine. 5-Methyltetrahydropteroyltri-L-glutamate + L-Homocysteine <=> Tetrahydropteroyltri-L-glutamate + L-Methionine (R04405, EC 2.1.1.14). Catalysed by 5-methyltetrahydropteroyltriglutamate--homocysteine methyltransferase: ABE82_24030.
  L-Homocysteine <=> L-Methionine. S-Methyl-L-methionine + L-Homocysteine <=> 2 L-Methionine (R11063, EC 2.1.1.10). Catalysed by homocysteine S-methyltransferase: mmuM (ABE82_25055).
  D-Glycerate <=> 2-Phospho-D-glycerate. D-Glycerate + ATP <=> 2-Phospho-D-glycerate + ADP (R08572, EC 2.7.1.165). Catalysed by glycerate 2-kinase: ABE82_25385.
  2-Phospho-D-glycerate <=> Phosphoenolpyruvate. 2-Phospho-D-glycerate <=> Phosphoenolpyruvate + H2O (R00658, EC 4.2.1.11). Catalysed by enolase 1/2/3: eno (ABE82_00980).
  2-Phospho-D-glycerate <=> 3-Phospho-D-glycerate (R01518, EC 5.4.2.11, 5.4.2.12). Catalysed by 2,3-bisphosphoglycerate-dependent phosphoglycerate mutase: ABE82_00575, ABE82_11850, gpmA (ABE82_24475); 2,3-bisphosphoglycerate-independent phosphoglycerate mutase: ABE82_00975.
  Ammonia <=> L-Glutamine. L-Glutamine + H2O <=> L-Glutamate + Ammonia (R00256, EC 3.5.1.2, 6.3.5.5). Catalysed by glutaminase: ABE82_13450; carbamoyl-phosphate synthase large subunit: ABE82_16585; carbamoyl-phosphate synthase small subunit: ABE82_16590; phosphoribosylformylglycinamidine synthase subunit PurQ / glutaminase: ABE82_03960.
  L-Proline <=> (S)-1-Pyrroline-5-carboxylate. L-Proline + NAD+ <=> (S)-1-Pyrroline-5-carboxylate + NADH + H+ (R01248, EC 1.5.1.2). Catalysed by pyrroline-5-carboxylate reductase: ABE82_14760.
  L-Proline <=> (S)-1-Pyrroline-5-carboxylate. L-Proline + NADP+ <=> (S)-1-Pyrroline-5-carboxylate + NADPH + H+ (R01251, EC 1.5.1.2). Catalysed by pyrroline-5-carboxylate reductase: ABE82_14760.
  ATP + Glycerol <=> ADP + sn-Glycerol 3-phosphate (R00847, EC 2.7.1.30). Catalysed by glycerol kinase: ABE82_16310, glpK (ABE82_19530), glpK (ABE82_24250).
  Links Glycerol and Glycerone. Glycerol + NAD+ <=> Glycerone + NADH + H+ (R01034, EC 1.1.1.6). Catalysed by glycerol dehydrogenase: ABE82_13525, ABE82_16455, gldA (ABE82_18630).
  ATP + Glycerone <=> ADP + Glycerone phosphate (R01011, EC 2.7.1.29). Catalysed by triose/dihydroxyacetone kinase / FAD-AMP lyase (cyclizing): ABE82_18625.
  Links D-Glyceraldehyde and D-Glycerate. D-Glyceraldehyde + NAD+ + H2O <=> D-Glycerate + NADH + H+ (R01752, EC 1.2.1.3). Catalysed by aldehyde dehydrogenase (NAD+): ABE82_00400.
  CDP-diacylglycerol <=> Phosphatidylserine. CDP-diacylglycerol + L-Serine <=> CMP + Phosphatidylserine (R01800, EC 2.7.8.8). Catalysed by CDP-diacylglycerol---serine O-phosphatidyltransferase: ABE82_03280, ABE82_22670.
  Phosphatidylserine <=> Phosphatidylethanolamine. Phosphatidylserine <=> Phosphatidylethanolamine + CO2 (R02055, EC 4.1.1.65). Catalysed by phosphatidylserine decarboxylase: ABE82_20265.
  Phosphatidate <=> CDP-diacylglycerol. CTP + Phosphatidate <=> Diphosphate + CDP-diacylglycerol (R01799, EC 2.7.7.41). Catalysed by phosphatidate cytidylyltransferase: ABE82_10325, ABE82_25345.
  Phosphatidate <=> 1-Acyl-sn-glycerol 3-phosphate. Phosphatidate + CoA <=> 1-Acyl-sn-glycerol 3-phosphate + Acyl-CoA (R02241, EC 2.3.1.51). Catalysed by 1-acyl-sn-glycerol-3-phosphate acyltransferase: ABE82_15145.
  1,2-Diacyl-sn-glycerol <=> Phosphatidate. ATP + 1,2-Diacyl-sn-glycerol <=> ADP + Phosphatidate (R02240, EC 2.7.1.107). Catalysed by diacylglycerol kinase (ATP): ABE82_04195, ABE82_25335.
  ADP <=> ATP. ATP + NDP <=> ADP + Nucleoside triphosphate (R00331, EC 2.7.4.6). Catalysed by nucleoside-diphosphate kinase: ABE82_15025.
  L-Glutamate 5-semialdehyde <=> L-Glutamyl 5-phosphate. L-Glutamate 5-semialdehyde + Orthophosphate + NADP+ <=> L-Glutamyl 5-phosphate + NADPH + H+ (R03313, EC 1.2.1.41). Catalysed by glutamate-5-semialdehyde dehydrogenase: proA (ABE82_14755).
  N-Acetyl-L-glutamate 5-semialdehyde <=> N-Acetyl-L-glutamate 5-phosphate. N-Acetyl-L-glutamate 5-semialdehyde + Orthophosphate + NADP+ <=> N-Acetyl-L-glutamate 5-phosphate + NADPH + H+ (R03443, EC 1.2.1.38). Catalysed by N-acetyl-gamma-glutamyl-phosphate reductase: argC (ABE82_23045).
